Porphyrin metabolism - Mycobacterium canettii CIPT 140010059
KEGG pathway mce00860
Organism: Mycobacterium canettii CIPT 140010059 (Prokaryotes > Bacteria > Actinomycetota > Mycobacterium)
The steps and any description are KEGG's general ones. This genome's genes are matched to them by orthology.
Only part of this genome's gene assignments is listed here.
Class: Metabolism > Metabolism of cofactors and vitamins

Cobalamin biosynthesis, cobyrinate a,c-diamide => cobalamin (module M00122, complete in this genome)
Step 1: Cob(II)yrinate a,c diamide => Adenosyl cobyrinate a,c diamide. 2 ATP + 2 Cob(II)yrinate a,c diamide + [Reduced NADPH---hemoprotein reductase] <=> 2 Triphosphate + 2 Adenosyl cobyrinate a,c diamide + [Oxidized NADPH---hemoprotein reductase] (R12184, EC 2.5.1.17). Catalysed by cob(I)alamin adenosyltransferase: MCAN_13301; cob(I)alamin adenosyltransferase: cobO (MCAN_28711).
Step 2: Adenosyl cobyrinate a,c diamide => Adenosyl cobyrinate hexaamide. Adenosyl cobyrinate a,c diamide + 4 L-Glutamine + 4 ATP + 4 H2O <=> Adenosyl cobyrinate hexaamide + 4 L-Glutamate + 4 Orthophosphate + 4 ADP (R05225, EC 6.3.5.10). Catalysed by adenosylcobyric acid synthase: cobQ1 (MCAN_02621).
Step 3: Adenosyl cobyrinate hexaamide => Adenosyl cobinamide. ATP + Adenosyl cobyrinate hexaamide + (R)-1-Aminopropan-2-ol <=> ADP + Orthophosphate + Adenosyl cobinamide (R07302, EC 6.3.1.10). Catalysed by adenosylcobinamide-phosphate synthase: cobD (MCAN_22581).
Step 4: Adenosyl cobinamide => Adenosyl cobinamide phosphate. Adenosyl cobinamide + ATP <=> Adenosyl cobinamide phosphate + ADP (R05221, EC 2.7.1.156). Catalysed by adenosylcobinamide kinase / adenosylcobinamide-phosphate guanylyltransferase: cobU (MCAN_02611). Alternatively: Adenosyl cobinamide + GTP <=> Adenosyl cobinamide phosphate + GDP (R06558, EC 2.7.1.156). Catalysed by adenosylcobinamide kinase / adenosylcobinamide-phosphate guanylyltransferase: cobU.
Alternative to steps 3-4: Adenosyl cobyrinate hexaamide => Adenosyl cobinamide phosphate. Adenosyl cobyrinate hexaamide + D-1-Aminopropan-2-ol O-phosphate + ATP <=> Adenosyl cobinamide phosphate + ADP + Orthophosphate (R06529, EC 6.3.1.10). Catalysed by adenosylcobinamide-phosphate synthase: cobD.
Step 5: Adenosyl cobinamide phosphate => Adenosine-GDP-cobinamide. Adenosyl cobinamide phosphate + GTP <=> Adenosine-GDP-cobinamide + Diphosphate (R05222, EC 2.7.7.62). Catalysed by adenosylcobinamide kinase / adenosylcobinamide-phosphate guanylyltransferase: cobU.
Step 6: New starting compound: Dimethylbenzimidazole => N1-(5-Phospho-alpha-D-ribosyl)-5,6-dimethylbenzimidazole. Nicotinate D-ribonucleotide + Dimethylbenzimidazole <=> Nicotinate + N1-(5-Phospho-alpha-D-ribosyl)-5,6-dimethylbenzimidazole + H+ (R04148, EC 2.4.2.21). Catalysed by nicotinate-nucleotide--dimethylbenzimidazole phosphoribosyltransferase: cobT (MCAN_22291).
Step 7: N1-(5-Phospho-alpha-D-ribosyl)-5,6-dimethylbenzimidazole => alpha-Ribazole. N1-(5-Phospho-alpha-D-ribosyl)-5,6-dimethylbenzimidazole + H2O <=> alpha-Ribazole + Orthophosphate (R04594, EC 3.1.3.73). Catalysed by ribonuclease H / adenosylcobalamin/alpha-ribazole phosphatase: MCAN_22511.
Step 8: Adenosine-GDP-cobinamide + alpha-Ribazole => Cobamide coenzyme. Cobamide coenzyme + GMP <=> Adenosine-GDP-cobinamide + alpha-Ribazole (R05223, EC 2.7.8.26). Catalysed by adenosylcobinamide-GDP ribazoletransferase: cobS (MCAN_22301).

Heme biosynthesis, bacteria, glutamyl-tRNA => coproporphyrin III => heme (module M00926, complete in this genome)
Step 1: L-Glutamyl-tRNA(Glu) => (S)-4-Amino-5-oxopentanoate. L-Glutamyl-tRNA(Glu) + NADPH + H+ <=> (S)-4-Amino-5-oxopentanoate + tRNA(Glu) + NADP+ (R04109, EC 1.2.1.70). Catalysed by glutamyl-tRNA reductase: hemA (MCAN_05121).
Step 2: (S)-4-Amino-5-oxopentanoate => 5-Aminolevulinate. 5-Aminolevulinate <=> (S)-4-Amino-5-oxopentanoate (R02272, EC 5.4.3.8). Catalysed by glutamate-1-semialdehyde 2,1-aminomutase: hemL (MCAN_05271).
Step 3: 5-Aminolevulinate => Porphobilinogen. 2 5-Aminolevulinate <=> Porphobilinogen + 2 H2O (R00036, EC 4.2.1.24). Catalysed by porphobilinogen synthase: hemB (MCAN_05151).
Step 4: Porphobilinogen => Hydroxymethylbilane. 4 Porphobilinogen + H2O <=> Hydroxymethylbilane + 4 Ammonia (R00084, EC 2.5.1.61). Catalysed by hydroxymethylbilane synthase: hemC (MCAN_05131).
Step 5: Hydroxymethylbilane => Uroporphyrinogen III. Hydroxymethylbilane <=> Uroporphyrinogen III + H2O (R03165, EC 4.2.1.75). Catalysed by uroporphyrinogen-III synthase: MCAN_02671; uroporphyrinogen III methyltransferase / synthase: hemD (MCAN_05141).
Step 6: Uroporphyrinogen III => Coproporphyrinogen III. Uroporphyrinogen III <=> Coproporphyrinogen III + 4 CO2 (R03197, EC 4.1.1.37). Catalysed by uroporphyrinogen decarboxylase: hemE (MCAN_27041).
Step 7: Coproporphyrinogen III => Coproporphyrin III. Coproporphyrinogen III + 3 Oxygen <=> Coproporphyrin III + 3 Hydrogen peroxide (R04178, EC 1.3.3.15). Catalysed by protoporphyrinogen/coproporphyrinogen III oxidase: hemY (MCAN_27031).
Step 8: Coproporphyrin III => Fe-coproporphyrin III. Fe-coproporphyrin III + 2 H+ <=> Coproporphyrin III + Fe2+ (R11329, EC 4.99.1.9). Catalysed by protoporphyrin/coproporphyrin ferrochelatase: hemZ (MCAN_15021).
Step 9: Fe-coproporphyrin III => Heme. Fe-coproporphyrin III + 2 Hydrogen peroxide <=> Heme + 2 CO2 + 4 H2O (R11522, EC 1.3.98.5). Catalysed by hydrogen peroxide-dependent heme synthase: MCAN_27021.

Siroheme biosynthesis, glutamyl-tRNA => siroheme (module M00846, complete in this genome)
Step 1: L-Glutamyl-tRNA(Glu) => (S)-4-Amino-5-oxopentanoate. Reaction R04109 (hemA), as in step 1 of module M00926.
Step 2: (S)-4-Amino-5-oxopentanoate => 5-Aminolevulinate. Reaction R02272 (hemL), as in step 2 of module M00926.
Step 3: 5-Aminolevulinate => Porphobilinogen. Reaction R00036 (hemB), as in step 3 of module M00926.
Step 4: Porphobilinogen => Hydroxymethylbilane. Reaction R00084 (hemC), as in step 4 of module M00926.
Step 5: Hydroxymethylbilane => Uroporphyrinogen III. Reaction R03165 (MCAN_02671, hemD), as in step 5 of module M00926.
Step 6: Uroporphyrinogen III => Precorrin 2. 2 S-Adenosyl-L-methionine + Uroporphyrinogen III <=> 2 S-Adenosyl-L-homocysteine + Precorrin 2 (R03194, EC 2.1.1.107). Catalysed by uroporphyrin-III C-methyltransferase / precorrin-2 dehydrogenase / sirohydrochlorin ferrochelatase: cysG (MCAN_28691); uroporphyrinogen III methyltransferase / synthase: hemD.
Step 7: Precorrin 2 => Sirohydrochlorin. Precorrin 2 + NAD+ <=> Sirohydrochlorin + NADH + H+ (R03947, EC 1.3.1.76). Catalysed by uroporphyrin-III C-methyltransferase / precorrin-2 dehydrogenase / sirohydrochlorin ferrochelatase: cysG.
Step 8: Sirohydrochlorin => Siroheme. Siroheme + 2 H+ <=> Fe2+ + Sirohydrochlorin (R02864, EC 4.99.1.4). Catalysed by uroporphyrin-III C-methyltransferase / precorrin-2 dehydrogenase / sirohydrochlorin ferrochelatase: cysG.

Cobalamin biosynthesis, aerobic, uroporphyrinogen III => precorrin 2 => cobyrinate a,c-diamide (module M00925, partly present)
Step 1: Uroporphyrinogen III => Precorrin 2. Reaction R03194 (cysG, hemD), as in step 6 of module M00846.
Step 2: Precorrin 2 => Precorrin 3A. S-Adenosyl-L-methionine + Precorrin 2 <=> S-Adenosyl-L-homocysteine + Precorrin 3A + H+ (R03948, EC 2.1.1.130). Catalysed by precorrin-2 C20-methyltransferase / precorrin-3B C17-methyltransferase: cobI (MCAN_20891).
Step 3: Precorrin 3A => Precorrin 3B. Precorrin 3A + Oxygen + NADH + H+ <=> Precorrin 3B + NAD+ + H2O (R05217, EC 1.14.13.83). Catalysed by precorrin-3B synthase: cobG (MCAN_20871).
Step 4: Precorrin 3B => Precorrin 4. S-Adenosyl-L-methionine + Precorrin 3B <=> S-Adenosyl-L-homocysteine + Precorrin 4 (R05180, EC 2.1.1.131). Catalysed by precorrin-2 C20-methyltransferase / precorrin-3B C17-methyltransferase: cobI.
Step 5: Precorrin 4 => Precorrin 5. S-Adenosyl-L-methionine + Precorrin 4 <=> S-Adenosyl-L-homocysteine + Precorrin 5 (R05181, EC 2.1.1.133). Catalysed by precorrin-4/cobalt-precorrin-4 C11-methyltransferase: cobM (MCAN_20941).
Step 6: Precorrin 5 => Precorrin 6X. Precorrin 6X + Acetate + S-Adenosyl-L-homocysteine <=> Precorrin 5 + S-Adenosyl-L-methionine + H2O (R05219, EC 2.1.1.152). Catalysed by precorrin-6A synthase: cobF (MCAN_09451).
Step 7: Precorrin 6X => Precorrin 6Y. Precorrin 6Y + NADP+ <=> Precorrin 6X + NADPH + H+ (R05150, EC 1.3.1.54). Catalysed by precorrin-6A/cobalt-precorrin-6A reductase: cobK (MCAN_20931).
Step 8: Precorrin 6Y => Precorrin 8X. 2 S-Adenosyl-L-methionine + Precorrin 6Y <=> 2 S-Adenosyl-L-homocysteine + Precorrin 8X + CO2 (R05149, EC 2.1.1.132). Catalysed by precorrin-6B C5,15-methyltransferase / cobalt-precorrin-6B C5,C15-methyltransferase: cobL (MCAN_20951).
Step 9: Precorrin 8X <=> Hydrogenobyrinate (R05177, EC 5.4.99.61). Catalysed by precorrin-8X/cobalt-precorrin-8 methylmutase: cobH (MCAN_20881).
Step 10: Hydrogenobyrinate => Hydrogenobyrinate a,c diamide. Hydrogenobyrinate + 2 L-Glutamine + 2 ATP + 2 H2O <=> Hydrogenobyrinate a,c diamide + 2 Orthophosphate + 2 L-Glutamate + 2 ADP (R05224, EC 6.3.5.9). Catalysed by cobyrinic acid a,c-diamide synthase: cobB (MCAN_28701).
Step 11: Hydrogenobyrinate a,c diamide => Cob(II)yrinate a,c diamide. Hydrogenobyrinate a,c diamide + Cobalt ion + ATP + H2O <=> Cob(II)yrinate a,c diamide + Orthophosphate + ADP + H+ (R05227, EC 6.6.1.2). Catalysed by cobaltochelatase CobN: cobN (MCAN_20851).

Heme biosynthesis, plants and bacteria, glutamate => heme (module M00121, partly present)
Step 1: L-Glutamate => L-Glutamyl-tRNA(Glu). tRNA(Glu) + L-Glutamate + ATP <=> L-Glutamyl-tRNA(Glu) + Diphosphate + AMP (R05578, EC 6.1.1.17). Catalysed by glutamyl-tRNA synthetase: gltS (MCAN_30141).
Step 2: L-Glutamyl-tRNA(Glu) => (S)-4-Amino-5-oxopentanoate. Reaction R04109 (hemA), as in step 1 of module M00926.
Step 3: (S)-4-Amino-5-oxopentanoate => 5-Aminolevulinate. Reaction R02272 (hemL), as in step 2 of module M00926.
Step 4: 5-Aminolevulinate => Porphobilinogen. Reaction R00036 (hemB), as in step 3 of module M00926.
Step 5: Porphobilinogen => Hydroxymethylbilane. Reaction R00084 (hemC), as in step 4 of module M00926.
Step 6: Hydroxymethylbilane => Uroporphyrinogen III. Reaction R03165 (MCAN_02671, hemD), as in step 5 of module M00926.
Step 7: Uroporphyrinogen III => Coproporphyrinogen III. Reaction R03197 (hemE), as in step 6 of module M00926.
Step 8: Coproporphyrinogen III => Protoporphyrinogen IX. Reaction R03220 or R06895.
Step 9: Protoporphyrinogen IX => Protoporphyrin. Protoporphyrinogen IX + 3 Oxygen <=> Protoporphyrin + 3 Hydrogen peroxide (R03222, EC 1.3.3.4). Catalysed by protoporphyrinogen/coproporphyrinogen III oxidase: hemY.
Step 10: Protoporphyrin => Heme. Protoporphyrin + Fe2+ <=> Heme + 2 H+ (R00310, EC 4.98.1.1). Catalysed by protoporphyrin/coproporphyrin ferrochelatase: hemZ.

Further reactions
Cobalt-sirohydrochlorin => Cobalt-factor III. Cobalt-sirohydrochlorin + S-Adenosyl-L-methionine <=> Cobalt-factor III + S-Adenosyl-L-homocysteine (R05808, EC 2.1.1.151). Catalysed by precorrin-2 C20-methyltransferase / precorrin-3B C17-methyltransferase: cobI.
Cobalt-precorrin 4 => Cobalt-precorrin 5A. Cobalt-precorrin 4 + S-Adenosyl-L-methionine <=> Cobalt-precorrin 5A + S-Adenosyl-L-homocysteine (R05810, EC 2.1.1.271). Catalysed by precorrin-4/cobalt-precorrin-4 C11-methyltransferase: cobM.
Cobalt-precorrin 6 => Cobalt-dihydro-precorrin 6. Cobalt-precorrin 6 + NADH + H+ <=> Cobalt-dihydro-precorrin 6 + NAD+ (R05812, EC 1.3.1.106). Catalysed by precorrin-6A/cobalt-precorrin-6A reductase: cobK.
Cobalt-dihydro-precorrin 6 => Cobalt-precorrin 7. Cobalt-dihydro-precorrin 6 + S-Adenosyl-L-methionine <=> Cobalt-precorrin 7 + S-Adenosyl-L-homocysteine + CO2 (R07774, EC 2.1.1.196). Catalysed by precorrin-6B C5,15-methyltransferase / cobalt-precorrin-6B C5,C15-methyltransferase: cobL.
Cobalt-precorrin 7 => Cobalt-precorrin 8. Cobalt-precorrin 7 + S-Adenosyl-L-methionine <=> Cobalt-precorrin 8 + S-Adenosyl-L-homocysteine (R07775, EC 2.1.1.289). Catalysed by precorrin-6B C5,15-methyltransferase / cobalt-precorrin-6B C5,C15-methyltransferase: cobL.
Cobalt-precorrin 8 <=> Cobyrinate (R05814, EC 5.4.99.60). Catalysed by precorrin-8X/cobalt-precorrin-8 methylmutase: cobH.
Cobyrinate => Cob(II)yrinate a,c diamide. Cobyrinate + 2 L-Glutamine + 2 ATP + 2 H2O <=> Cob(II)yrinate a,c diamide + 2 L-Glutamate + 2 ADP + 2 Orthophosphate (R05815, EC 6.3.5.11). Catalysed by cobyrinic acid a,c-diamide synthase: cobB.
Cob(I)yrinate a,c diamide => Adenosyl cobyrinate a,c diamide. Cob(I)yrinate a,c diamide + ATP <=> Adenosyl cobyrinate a,c diamide + Triphosphate (R05220, EC 2.5.1.17). Catalysed by cob(I)alamin adenosyltransferase: MCAN_13301; cob(I)alamin adenosyltransferase: cobO.
Uroporphyrinogen I => Coproporphyrinogen I. Uroporphyrinogen I <=> Coproporphyrinogen I + 4 CO2 (R04972, EC 4.1.1.37). Catalysed by uroporphyrinogen decarboxylase: hemE.
Protoporphyrin => Magnesium protoporphyrin. ATP + Protoporphyrin + Magnesium cation + H2O <=> ADP + Orthophosphate + Magnesium protoporphyrin + 2 H+ (R03877, EC 6.6.1.1). Catalysed by magnesium chelatase subunit D: MCAN_28721; magnesium chelatase subunit I: MCAN_09621.
Fe2+ => Fe3+. Oxygen + 4 Fe2+ + 4 H+ <=> 4 Fe3+ + 2 H2O (R00078, EC 1.16.3.1). Catalysed by bacterioferritin: bfrA (MCAN_18911); bacterioferritin B: bfrB (MCAN_38601); multicopper oxidase: MCAN_08481.
Heme => Heme O. Heme + H2O + trans,trans-Farnesyl diphosphate <=> Heme O + Diphosphate (R07411, EC 2.5.1.141). Catalysed by heme o synthase: ctaB (MCAN_14671).
Heme O => Heme A. Heme O + H2O + 2 Acceptor <=> Heme A + 2 Reduced acceptor (R07412, EC 1.17.99.9). Catalysed by heme a synthase: MCAN_14721.
Cob(I)alamin => Cobamide coenzyme. ATP + Cob(I)alamin <=> Triphosphate + Cobamide coenzyme (R01492, EC 2.5.1.17). Catalysed by cob(I)alamin adenosyltransferase: MCAN_13301; cob(I)alamin adenosyltransferase: cobO.
Cobinamide => Adenosyl cobinamide. ATP + Cobinamide <=> Triphosphate + Adenosyl cobinamide (R07268, EC 2.5.1.17). Catalysed by cob(I)alamin adenosyltransferase: MCAN_13301; cob(I)alamin adenosyltransferase: cobO.

Modules complete in this genome
Cobalamin biosynthesis, cobyrinate a,c-diamide => cobalamin (M00122)
Siroheme biosynthesis, glutamyl-tRNA => siroheme (M00846)
Heme biosynthesis, bacteria, glutamyl-tRNA => coproporphyrin III => heme (M00926)
